Psychrobacter_cryohalolentis_S24_bc20_testmultiplegenomes (TheMEMOLab/SalmonMicrobialGenomeAtlas_SMGA): Ubiquinone and other terpenoid-quinone biosynthesis
Organism: Psychrobacter cryohalolentis
19 reactions and 6 genes.

reaction | equation | compartment | EC | gene rule | PMID
CHRPL: Chorismate pyruvate lyase | chorismate → 4-hydroxybenzoate + Pyruvate | cytosol | 4.1.3.40 | Psychrobacter_cryohalolentis_S24_bc20__testmultiplegenomes.RAST.CDS.352 | -
HBZOPT: Hydroxybenzoate octaprenyltransferase | 4-hydroxybenzoate + all-trans-Octaprenyl diphosphate → 3-Octaprenyl-4-hydroxybenzoate + Diphosphate | cytosol | 2.5.1.39 | Psychrobacter_cryohalolentis_S24_bc20__testmultiplegenomes.RAST.CDS.2152 | -
OPHBDC: Octaprenyl-hydroxybenzoate decarboxylase | 3-Octaprenyl-4-hydroxybenzoate + H+ → 2-Octaprenylphenol + CO2 | cytosol | 4.1.1.98 | - | -
NOPHMO: R04987 | 2-Octaprenylphenol + H+ + NADPH + O2 → 2-Octaprenyl-6-hydroxyphenol + H2O + NADP+ | cytosol | - | Psychrobacter_cryohalolentis_S24_bc20__testmultiplegenomes.RAST.CDS.668 | -
OHPHM: 2-octaprenyl-6-hydroxyphenol methylase | 2-Octaprenyl-6-hydroxyphenol + S-Adenosyl-L-methionine → 2-Octaprenyl-6-methoxyphenol + S-Adenosyl-L-homocysteine + H+ | cytosol | 2.1.1.222 | Psychrobacter_cryohalolentis_S24_bc20__testmultiplegenomes.RAST.CDS.136 or Psychrobacter_cryohalolentis_S24_bc20__testmultiplegenomes.RAST.CDS.136 | -
OMPHHX3: 2-octaprenyl-6-methoxyphenol hydroxylase (anaerobic) | 2-Octaprenyl-6-methoxyphenol + 2 ATP + 3 H2O + NAD+ → 2-Octaprenyl-6-methoxy-1,4-benzoquinol + 2 ADP + 3 H+ + NADH + 2 phosphate | cytosol | - | - | -
OMBZLM: 2-Octaprenyl-6-methoxy-benzoquinol methylase | 2-Octaprenyl-6-methoxy-1,4-benzoquinol + S-Adenosyl-L-methionine → 2-Octaprenyl-3-methyl-6-methoxy- 1,4-benzoquinol + S-Adenosyl-L-homocysteine + H+ | cytosol | 2.1.1.201 | Psychrobacter_cryohalolentis_S24_bc20__testmultiplegenomes.RAST.CDS.755 | -
OMMBLHX3: 2-Octaprenyl-3-methyl-6-methoxy-1,4-benzoquinol hydroxylase (anaerobic) | 2-Octaprenyl-3-methyl-6-methoxy- 1,4-benzoquinol + 2 ATP + 3 H2O + NAD+ → 2-Octaprenyl-3-methyl-5-hydroxy-6-methoxy-1,4-benzoquinol + 2 ADP + 3 H+ + NADH + 2 phosphate | cytosol | - | - | -
DMQMT: 3-Dimethylubiquinonol 3-methyltransferase | 2-Octaprenyl-3-methyl-5-hydroxy-6-methoxy-1,4-benzoquinol + S-Adenosyl-L-methionine → S-Adenosyl-L-homocysteine + H+ + Ubiquinol-8 | cytosol | 2.1.1.64 | Psychrobacter_cryohalolentis_S24_bc20__testmultiplegenomes.RAST.CDS.136 | -
DMQMT2: 3-demethylubiquinone-9 3-o-methyltransferase | S-Adenosyl-L-methionine + 2-Octaprenyl-3-methyl-5-hydroxy-6-methoxy-1,4-benzoquinone ⇌ S-Adenosyl-L-homocysteine + Ubiquinone-8 | cytosol | - | Psychrobacter_cryohalolentis_S24_bc20__testmultiplegenomes.RAST.CDS.136 or Psychrobacter_cryohalolentis_S24_bc20__testmultiplegenomes.RAST.CDS.136 | -
R04989: rxn03396 | 2-Octaprenyl-6-methoxyphenol + NADPH + O2 → 2-Octaprenyl-6-methoxy-1,4-benzoquinone + H2O + H+ + NADP+ | cytosol | - | Psychrobacter_cryohalolentis_S24_bc20__testmultiplegenomes.RAST.CDS.667 | -
OPHHX3: 2-Octaprenylphenol hydroxylase (anaerobic) | 2-Octaprenylphenol + 2 ATP + 3 H2O + NAD+ → 2-Octaprenyl-6-hydroxyphenol + 2 ADP + 3 H+ + NADH + 2 phosphate | cytosol | - | - | -
2S6HCC: 2 succinyl 6 hydroxy 2 4 cyclohexadiene 1 carboxylate synthase | 2-Oxoglutarate + H+ + Isochorismate ⇌ 2-Succinyl-6-hydroxy-2,4-cyclohexadiene-1-carboxylate + CO2 + Pyruvate | cytosol | - | - | -
SUCBZS: O-succinylbenzoate-CoA synthase | 2-Succinyl-6-hydroxy-2,4-cyclohexadiene-1-carboxylate → H2O + o-Succinylbenzoate | cytosol | 4.2.1.113 | - | -
SUCBZL: o-succinylbenzoate-CoA ligase | ATP + CoA + o-Succinylbenzoate → AMP + Diphosphate + O-Succinylbenzoyl-CoA | cytosol | 6.2.1.26 | - | -
NPHS: naphthoate synthase | O-Succinylbenzoyl-CoA → CoA + 1,4-Dihydroxy-2-naphthoate | cytosol | 4.1.3.36 | - | -
DHNAOT4: 1,4-dihydroxy-2-naphthoate octaprenyltransferase | 1,4-Dihydroxy-2-naphthoate + H+ + all-trans-Octaprenyl diphosphate → 2-Demethylmenaquinol 8 + CO2 + Diphosphate | cytosol | 2.5.1.74 | - | -
AMMQLT8: S-adenosylmethione:2-demthylmenaquinole methyltransferase (menaquinone 8) | 2-Demethylmenaquinol 8 + S-Adenosyl-L-methionine → S-Adenosyl-L-homocysteine + H+ + Menaquinol 8 | cytosol | 2.1.1.163 | - | -
ICHORS: isochorismate synthase | chorismate ⇌ Isochorismate | cytosol | 5.4.4.2 | - | -